Cardiolipin Biosynthesis CL(i-12:0/16:0/17:0/19:0) (SMP0314937)

Organism: Mus musculus
Category: Metabolite Pathway / Metabolic

Reactions among these elements
1. Dihydroxyacetone phosphate + NADH => Glycerol 3-phosphate + NAD; enzyme: Glycerol-3-phosphate dehydrogenase [NAD(+)], cytoplasmic (Gpd1)
2. Isododecanoyl-CoA + Glycerol 3-phosphate => Coenzyme A + LysoPA(i-12:0/0:0); enzyme: Glycerol-3-phosphate acyltransferase

Proteins
Glycerol-3-phosphate dehydrogenase [NAD(+)], cytoplasmic (Gpd1, P13707); Glycerol-3-phosphate dehydrogenase [NAD(+)], cytoplasmic (Gpd1, Q5DTS5); 1-Acyl-sn-glycerol-3-phosphate acyltransferase epsilon (Agpat5, Q9D1E8); 1-acyl-sn-glycerol-3-phosphate acyltransferase epsilon (Agpat5, Q8CGN6); Phosphatidate cytidylyltransferase 2 (Cds2, Q99L43); Phosphatidate cytidylyltransferase 2 (Cds2, Q6NSU1); CDP-diacylglycerol--glycerol-3-phosphate 3-phosphatidyltransferase, mitochondrial (Pgs1, Q8BHF7); CDP-diacylglycerol--glycerol-3-phosphate 3-phosphatidyltransferase, mitochondrial (Pgs1, Q8R4R7); Phosphatidylglycerophosphatase and protein-tyrosine phosphatase 1 (Ptpmt1, Q66GT5); Phosphatidylglycerophosphatase and protein-tyrosine phosphatase 1 (Ptpmt1, Q9D622); Glycerol-3-phosphate acyltransferase; Cardiolipin synthase

Genes in the diagram
Gpam, Crls1

Metabolites
Coenzyme A; Cytidine monophosphate; Cytidine triphosphate; Dihydroxyacetone phosphate; Glycerol 3-phosphate; Hydrogen Ion; Isododecanoyl-CoA; LysoPA(i-12:0/0:0); NAD; NADH; PG(16:0/16:0); Phosphate; Pyrophosphate; Water

Description
Cardiolipin (CL) is an important component of the inner mitochondrial membrane where it constitutes about 20% of the total lipid composition. It is essential for the optimal function of numerous enzymes that are involved in mitochondrial energy metabolism (Wikipedia). Cardiolipin biosynthesis occurs mainly in the mitochondria, but there also exists an alternative synthesis route for CDP-diacylglycerol that takes place in the endoplasmic reticulum. This second route may supplement this pathway. All membrane-localized enzymes are coloured dark green in the image. First, dihydroxyacetone phosphate (or glycerone phosphate) from glycolysis is used by the cytosolic enzyme glycerol-3-phosphate dehydrogenase [NAD(+)] to synthesize sn-glycerol 3-phosphate. Second, the mitochondrial outer membrane enzyme glycerol-3-phosphate acyltransferase esterifies an acyl-group to the sn-1 position of sn-glycerol 3-phosphate to form 1-acyl-sn-glycerol 3-phosphate (lysophosphatidic acid or LPA). Third, the enzyme 1-acyl-sn-glycerol-3-phosphate acyltransferase converts LPA into phosphatidic acid (PA or 1,2-diacyl-sn-glycerol 3-phosphate) by esterifying an acyl-group to the sn-2 position of the glycerol backbone. PA is then transferred to the inner mitochondrial membrane to continue cardiolipin synthesis. Fourth, magnesium-dependent phosphatidate cytidylyltransferase catalyzes the conversion of PA into CDP-diacylglycerol. Fifth, CDP-diacylglycerol--glycerol-3-phosphate 3-phosphatidyltransferase synthesizes phosphatidylglycerophosphate (PGP). Sixth, phosphatidylglycerophosphatase and protein-tyrosine phosphatase dephosphorylates PGP to form phosphatidylglycerol (PG). Last, cardiolipin synthase catalyzes the synthesis of cardiolipin by transferring a phosphatidyl group from a second CDP-diacylglycerol to PG. It requires a divalent metal cation cofactor.

References
PMID 3027100, PMID 3755721, PMID 3015943, PMID 1721057, PMID 16682971, PMID 16141072